Pathway: Biosynthesis of secondary metabolites - Elizabethkingia meningoseptica (part 1 of 2)
KEGG pathway emg01110
Organism: Elizabethkingia meningoseptica (Prokaryotes > Bacteria > Bacteroidota > Elizabethkingia)
Derived from the reference map by orthology, which does not show that the pathway is active here.
Class: Pathway map

Valine/isoleucine biosynthesis, pyruvate => valine / 2-oxobutanoate => isoleucine (module M00019, complete in this genome):
1. Pyruvate <=> (S)-2-Acetolactate. (S)-2-Acetolactate + CO2 <=> 2 Pyruvate (R00226, EC 2.2.1.6). Catalysed by acetolactate synthase I/II/III large subunit: BBD33_06260; acetolactate synthase I/III small subunit: BBD33_06265.
2. (S)-2-Acetolactate <=> 3-Hydroxy-3-methyl-2-oxobutanoic acid (R05071, EC 1.1.1.86). Catalysed by ketol-acid reductoisomerase: BBD33_06270.
3. 3-Hydroxy-3-methyl-2-oxobutanoic acid <=> (R)-2,3-Dihydroxy-3-methylbutanoate. (R)-2,3-Dihydroxy-3-methylbutanoate + NADP+ <=> 3-Hydroxy-3-methyl-2-oxobutanoic acid + NADPH + H+ (R04440, EC 1.1.1.86). Catalysed by ketol-acid reductoisomerase: BBD33_06270.
- Alternative to steps 2-3: (S)-2-Acetolactate => (R)-2,3-Dihydroxy-3-methylbutanoate. (R)-2,3-Dihydroxy-3-methylbutanoate + NADP+ <=> (S)-2-Acetolactate + NADPH + H+ (R04439, EC 1.1.1.86). Catalysed by ketol-acid reductoisomerase: BBD33_06270.
4. (R)-2,3-Dihydroxy-3-methylbutanoate <=> 3-Methyl-2-oxobutanoic acid. (R)-2,3-Dihydroxy-3-methylbutanoate <=> 3-Methyl-2-oxobutanoic acid + H2O (R04441, EC 4.2.1.9). Catalysed by dihydroxy-acid dehydratase: BBD33_06255.
5. 3-Methyl-2-oxobutanoic acid <=> L-Valine. L-Valine + 2-Oxoglutarate <=> 3-Methyl-2-oxobutanoic acid + L-Glutamate (R01214, EC 2.6.1.42). Catalysed by branched-chain amino acid aminotransferase: BBD33_12575.
6. New starting compound: 2-Oxobutanoate <=> (S)-2-Aceto-2-hydroxybutanoate. Pyruvate + 2-Oxobutanoate <=> (S)-2-Aceto-2-hydroxybutanoate + CO2 (R08648, EC 2.2.1.6). Catalysed by acetolactate synthase I/II/III large subunit: BBD33_06260; acetolactate synthase I/III small subunit: BBD33_06265.
7. (S)-2-Aceto-2-hydroxybutanoate <=> (R)-3-Hydroxy-3-methyl-2-oxopentanoate (R05069, EC 1.1.1.86). Catalysed by ketol-acid reductoisomerase: BBD33_06270.
8. (R)-3-Hydroxy-3-methyl-2-oxopentanoate <=> (R)-2,3-Dihydroxy-3-methylpentanoate. (R)-2,3-Dihydroxy-3-methylpentanoate + NADP+ <=> (R)-3-Hydroxy-3-methyl-2-oxopentanoate + NADPH + H+ (R05068, EC 1.1.1.86). Catalysed by ketol-acid reductoisomerase: BBD33_06270.
9. (R)-2,3-Dihydroxy-3-methylpentanoate <=> (S)-3-Methyl-2-oxopentanoic acid. (R)-2,3-Dihydroxy-3-methylpentanoate <=> (S)-3-Methyl-2-oxopentanoic acid + H2O (R05070, EC 4.2.1.9). Catalysed by dihydroxy-acid dehydratase: BBD33_06255.
10. (S)-3-Methyl-2-oxopentanoic acid <=> L-Isoleucine. L-Isoleucine + 2-Oxoglutarate <=> (S)-3-Methyl-2-oxopentanoic acid + L-Glutamate (R02199, EC 2.6.1.42). Catalysed by branched-chain amino acid aminotransferase: BBD33_12575.

Histidine biosynthesis, PRPP => histidine (module M00026, complete in this genome):
1. 5-Phospho-alpha-D-ribose 1-diphosphate <=> 1-(5-Phospho-D-ribosyl)-ATP. 1-(5-Phospho-D-ribosyl)-ATP + Diphosphate <=> ATP + 5-Phospho-alpha-D-ribose 1-diphosphate (R01071, EC 2.4.2.17). Catalysed by ATP phosphoribosyltransferase: BBD33_14380.
2. 1-(5-Phospho-D-ribosyl)-ATP <=> Phosphoribosyl-AMP. 1-(5-Phospho-D-ribosyl)-ATP + H2O <=> Phosphoribosyl-AMP + Diphosphate (R04035, EC 3.6.1.31). Catalysed by phosphoribosyl-AMP cyclohydrolase / phosphoribosyl-ATP pyrophosphohydrolase: BBD33_14430.
3. Phosphoribosyl-AMP <=> 5-(5-Phospho-D-ribosylaminoformimino)-1-(5-phosphoribosyl)-imidazole-4-carboxamide. Phosphoribosyl-AMP + H2O <=> 5-(5-Phospho-D-ribosylaminoformimino)-1-(5-phosphoribosyl)-imidazole-4-carboxamide (R04037, EC 3.5.4.19). Catalysed by phosphoribosyl-AMP cyclohydrolase / phosphoribosyl-ATP pyrophosphohydrolase: BBD33_14430.
4. 5-(5-Phospho-D-ribosylaminoformimino)-1-(5-phosphoribosyl)-imidazole-4-carboxamide <=> N-(5'-Phospho-D-1'-ribulosylformimino)-5-amino-1-(5''-phospho-D-ribosyl)-4-imidazolecarboxamide (R04640, EC 5.3.1.16). Catalysed by phosphoribosylformimino-5-aminoimidazole carboxamide ribotide isomerase: BBD33_14415.
5. N-(5'-Phospho-D-1'-ribulosylformimino)-5-amino-1-(5''-phospho-D-ribosyl)-4-imidazolecarboxamide <=> D-erythro-1-(Imidazol-4-yl)glycerol 3-phosphate. N-(5'-Phospho-D-1'-ribulosylformimino)-5-amino-1-(5''-phospho-D-ribosyl)-4-imidazolecarboxamide + L-Glutamine <=> D-erythro-1-(Imidazol-4-yl)glycerol 3-phosphate + 1-(5'-Phosphoribosyl)-5-amino-4-imidazolecarboxamide + L-Glutamate (R04558, EC 4.3.2.10). Catalysed by imidazole glycerol-phosphate synthase subunit HisF: BBD33_14425; imidazole glycerol-phosphate synthase subunit HisH: BBD33_14405.
6. D-erythro-1-(Imidazol-4-yl)glycerol 3-phosphate <=> 3-(Imidazol-4-yl)-2-oxopropyl phosphate. D-erythro-1-(Imidazol-4-yl)glycerol 3-phosphate <=> 3-(Imidazol-4-yl)-2-oxopropyl phosphate + H2O (R03457, EC 4.2.1.19). Catalysed by imidazoleglycerol-phosphate dehydratase / histidinol-phosphatase: BBD33_14400.
7. 3-(Imidazol-4-yl)-2-oxopropyl phosphate <=> L-Histidinol phosphate. L-Histidinol phosphate + 2-Oxoglutarate <=> 3-(Imidazol-4-yl)-2-oxopropyl phosphate + L-Glutamate (R03243, EC 2.6.1.9). Catalysed by histidinol-phosphate aminotransferase: BBD33_14390.
8. L-Histidinol phosphate <=> L-Histidinol. L-Histidinol phosphate + H2O <=> L-Histidinol + Orthophosphate (R03013, EC 3.1.3.15). Catalysed by imidazoleglycerol-phosphate dehydratase / histidinol-phosphatase: BBD33_14400.
9. L-Histidinol <=> L-Histidinal. L-Histidinol + NAD+ <=> L-Histidinal + NADH + H+ (R03012, EC 1.1.1.23). Catalysed by histidinol dehydrogenase: BBD33_14385.
10. L-Histidinal <=> L-Histidine. L-Histidinal + H2O + NAD+ <=> L-Histidine + NADH + H+ (R01163, EC 1.1.1.23). Catalysed by histidinol dehydrogenase: BBD33_14385.

Tryptophan biosynthesis, chorismate => tryptophan (module M00023, complete in this genome):
1. Chorismate <=> Anthranilate. Chorismate + Ammonia <=> Anthranilate + Pyruvate + H2O (R00985, EC 4.1.3.27). Catalysed by anthranilate synthase component I: BBD33_12190; anthranilate synthase component II: BBD33_12200. Alternatively: Chorismate + L-Glutamine <=> Anthranilate + Pyruvate + L-Glutamate (R00986, EC 4.1.3.27). Catalysed by anthranilate synthase component I: BBD33_12190; anthranilate synthase component II: BBD33_12200.
2. Anthranilate <=> N-(5-Phospho-D-ribosyl)anthranilate. N-(5-Phospho-D-ribosyl)anthranilate + Diphosphate <=> Anthranilate + 5-Phospho-alpha-D-ribose 1-diphosphate (R01073, EC 2.4.2.18). Catalysed by anthranilate phosphoribosyltransferase: BBD33_12205.
3. N-(5-Phospho-D-ribosyl)anthranilate <=> 1-(2-Carboxyphenylamino)-1-deoxy-D-ribulose 5-phosphate (R03509, EC 5.3.1.24). Catalysed by phosphoribosylanthranilate isomerase: BBD33_12215.
4. 1-(2-Carboxyphenylamino)-1-deoxy-D-ribulose 5-phosphate <=> Indoleglycerol phosphate. 1-(2-Carboxyphenylamino)-1-deoxy-D-ribulose 5-phosphate <=> Indoleglycerol phosphate + CO2 + H2O (R03508, EC 4.1.1.48). Catalysed by indole-3-glycerol phosphate synthase: BBD33_12210.
5. Indoleglycerol phosphate <=> L-Tryptophan. L-Serine + Indoleglycerol phosphate <=> L-Tryptophan + D-Glyceraldehyde 3-phosphate + H2O (R02722, EC 4.2.1.20). Catalysed by tryptophan synthase alpha chain: BBD33_12225; tryptophan synthase beta chain: BBD33_12220.

Glyoxylate cycle (module M00012, complete in this genome):
1. Acetyl-CoA + Oxaloacetate <=> Citrate. Citrate + CoA <=> Acetyl-CoA + H2O + Oxaloacetate (R00351, EC 2.3.3.1, 2.3.3.5). Catalysed by citrate synthase: BBD33_05320; 2-methylcitrate synthase: BBD33_08085.
2. Citrate <=> cis-Aconitate. Citrate <=> cis-Aconitate + H2O (R01325, EC 4.2.1.3). Catalysed by aconitate hydratase A / 2-methylisocitrate dehydratase: BBD33_04505, BBD33_13470.
3. cis-Aconitate <=> Isocitrate. Isocitrate <=> cis-Aconitate + H2O (R01900, EC 4.2.1.3). Catalysed by aconitate hydratase A / 2-methylisocitrate dehydratase: BBD33_04505, BBD33_13470.
4. Isocitrate <=> Glyoxylate. Isocitrate <=> Succinate + Glyoxylate (R00479, EC 4.1.3.1). Catalysed by isocitrate/methylisocitrate lyase: BBD33_00385.
5. Acetyl-CoA + Glyoxylate <=> (S)-Malate. (S)-Malate + CoA <=> Acetyl-CoA + H2O + Glyoxylate (R00472, EC 2.3.3.9). Catalysed by malate synthase: BBD33_00390.
6. (S)-Malate <=> Oxaloacetate. (S)-Malate + NAD+ <=> Oxaloacetate + NADH + H+ (R00342, EC 1.1.1.37). Catalysed by malate dehydrogenase: BBD33_00080.

Threonine biosynthesis, aspartate => homoserine => threonine (module M00018, complete in this genome):
1. L-Aspartate <=> 4-Phospho-L-aspartate. ATP + L-Aspartate <=> ADP + 4-Phospho-L-aspartate (R00480, EC 2.7.2.4). Catalysed by aspartate kinase: BBD33_07655; bifunctional aspartokinase / homoserine dehydrogenase 1: BBD33_05460, BBD33_11665.
2. 4-Phospho-L-aspartate <=> L-Aspartate 4-semialdehyde. L-Aspartate 4-semialdehyde + Orthophosphate + NADP+ <=> 4-Phospho-L-aspartate + NADPH + H+ (R02291, EC 1.2.1.11). Catalysed by aspartate-semialdehyde dehydrogenase: BBD33_04680.
3. L-Aspartate 4-semialdehyde <=> L-Homoserine. L-Homoserine + NAD+ <=> L-Aspartate 4-semialdehyde + NADH + H+ (R01773, EC 1.1.1.3). Catalysed by bifunctional aspartokinase / homoserine dehydrogenase 1: BBD33_05460, BBD33_11665. Alternatively: L-Homoserine + NADP+ <=> L-Aspartate 4-semialdehyde + NADPH + H+ (R01775, EC 1.1.1.3). Catalysed by bifunctional aspartokinase / homoserine dehydrogenase 1: BBD33_05460, BBD33_11665.
4. L-Homoserine <=> O-Phospho-L-homoserine. ATP + L-Homoserine <=> ADP + O-Phospho-L-homoserine (R01771, EC 2.7.1.39). Catalysed by homoserine kinase: BBD33_11660.
5. O-Phospho-L-homoserine <=> L-Threonine. O-Phospho-L-homoserine + H2O <=> L-Threonine + Orthophosphate (R01466, EC 4.2.3.1). Catalysed by threonine synthase: BBD33_11655.

Lycopene biosynthesis, geranylgeranyl-PP => lycopene (module M00097, complete in this genome):
1. Geranylgeranyl diphosphate <=> Prephytoene diphosphate. 2 Geranylgeranyl diphosphate <=> Diphosphate + Prephytoene diphosphate (R02065, EC 2.5.1.32). Catalysed by 15-cis-phytoene synthase: BBD33_08450.
2. Prephytoene diphosphate <=> 15-cis-Phytoene. Prephytoene diphosphate <=> Diphosphate + 15-cis-Phytoene (R04218, EC 2.5.1.32). Catalysed by 15-cis-phytoene synthase: BBD33_08450.
3. 15-cis-Phytoene <=> 15,9'-dicis-Phytofluene. Reaction R09653. No gene is listed for this step.
4. 15,9'-dicis-Phytofluene <=> 9,15,9'-tricis-zeta-Carotene. Reaction R09654. No gene is listed for this step.
5. 9,15,9'-tricis-zeta-Carotene <=> 9,9'-dicis-zeta-Carotene. Reaction R09655. No gene is listed for this step.
6. 9,9'-dicis-zeta-Carotene <=> 7,9,9'-tricis-Neurosporene. Reaction R09656. No gene is listed for this step.
7. 7,9,9'-tricis-Neurosporene <=> 7,9,7',9'-tetracis-Lycopene. Reaction R09658. No gene is listed for this step.
8. 7,9,7',9'-tetracis-Lycopene <=> Lycopene. Reaction R07512. No gene is listed for this step.
9. From the product of step 2: 15-cis-Phytoene <=> all-trans-Phytofluene. 15-cis-Phytoene + Acceptor <=> all-trans-Phytofluene + Reduced acceptor (R09692, EC 1.3.99.28, 1.3.99.29, 1.3.99.31). Catalysed by phytoene desaturase: BBD33_08445.
10. all-trans-Phytofluene <=> all-trans-zeta-Carotene. all-trans-Phytofluene + Acceptor <=> all-trans-zeta-Carotene + Reduced acceptor (R04787, EC 1.3.99.28, 1.3.99.29, 1.3.99.31). Catalysed by phytoene desaturase: BBD33_08445.
11. all-trans-zeta-Carotene <=> all-trans-Neurosporene. all-trans-zeta-Carotene + Reduced acceptor + Oxygen <=> all-trans-Neurosporene + 2 H2O + Acceptor (R04798, EC 1.3.99.26, 1.3.99.28, 1.3.99.31). Catalysed by phytoene desaturase: BBD33_08445.
12. all-trans-Neurosporene <=> Lycopene. all-trans-Neurosporene + Reduced acceptor + Oxygen <=> Lycopene + Acceptor + 2 H2O (R04800, EC 1.3.99.26, 1.3.99.31). Catalysed by phytoene desaturase: BBD33_08445.

Pantothenate biosynthesis, valine/L-aspartate => pantothenate (module M00119, complete in this genome):
1. L-Valine <=> 3-Methyl-2-oxobutanoic acid. Reaction R01214 (BBD33_12575), as in step 5 of module M00019.
2. 3-Methyl-2-oxobutanoic acid <=> 2-Dehydropantoate. 5,10-Methylenetetrahydrofolate + 3-Methyl-2-oxobutanoic acid + H2O <=> Tetrahydrofolate + 2-Dehydropantoate (R01226, EC 2.1.2.11). Catalysed by 3-methyl-2-oxobutanoate hydroxymethyltransferase: BBD33_04405.
3. 2-Dehydropantoate <=> (R)-Pantoate. (R)-Pantoate + NADP+ <=> 2-Dehydropantoate + NADPH + H+ (R02472, EC 1.1.1.169). Catalysed by 2-dehydropantoate 2-reductase: BBD33_09145.
4. New starting compound: L-Aspartate <=> beta-Alanine. L-Aspartate <=> beta-Alanine + CO2 (R00489, EC 4.1.1.11). Catalysed by aspartate 1-decarboxylase: BBD33_01025.
5. (R)-Pantoate + beta-Alanine <=> Pantothenate. ATP + (R)-Pantoate + beta-Alanine <=> AMP + Diphosphate + Pantothenate (R02473, EC 6.3.2.1). Catalysed by pantoate--beta-alanine ligase: BBD33_07015.

Leucine biosynthesis, 2-oxoisovalerate => 2-oxoisocaproate (module M00432, complete in this genome):
1. 3-Methyl-2-oxobutanoic acid + Acetyl-CoA <=> alpha-Isopropylmalate. alpha-Isopropylmalate + CoA <=> Acetyl-CoA + 3-Methyl-2-oxobutanoic acid + H2O (R01213, EC 2.3.3.13). Catalysed by 2-isopropylmalate synthase: BBD33_10115.
2. alpha-Isopropylmalate <=> (2R,3S)-3-Isopropylmalate. alpha-Isopropylmalate <=> 2-Isopropylmaleate + H2O (R03968, EC 4.2.1.33). Catalysed by 3-isopropylmalate/(R)-2-methylmalate dehydratase large subunit: BBD33_10120; 3-isopropylmalate/(R)-2-methylmalate dehydratase small subunit: BBD33_10125. Then: (2R,3S)-3-Isopropylmalate <=> 2-Isopropylmaleate + H2O (R04001, EC 4.2.1.33). Catalysed by 3-isopropylmalate/(R)-2-methylmalate dehydratase large subunit: BBD33_10120; 3-isopropylmalate/(R)-2-methylmalate dehydratase small subunit: BBD33_10125.
3. (2R,3S)-3-Isopropylmalate => 4-Methyl-2-oxopentanoate. (2R,3S)-3-Isopropylmalate + NAD+ <=> (2S)-2-Isopropyl-3-oxosuccinate + NADH + H+ (R04426, EC 1.1.1.85). Catalysed by 3-isopropylmalate dehydrogenase: BBD33_10130. Then: 4-Methyl-2-oxopentanoate + CO2 <=> (2S)-2-Isopropyl-3-oxosuccinate (R01652). Non-enzymatic.

dTDP-L-Rha biosynthesis, Glc-1P => dTDP-L-Rha (module M00793, complete in this genome):
1. D-Glucose 1-phosphate <=> dTDP-glucose. dTTP + D-Glucose 1-phosphate <=> Diphosphate + dTDP-glucose (R02328, EC 2.7.7.24). Catalysed by glucose-1-phosphate thymidylyltransferase: BBD33_06935.
2. dTDP-glucose <=> dTDP-4-oxo-6-deoxy-D-glucose. dTDP-glucose <=> dTDP-4-oxo-6-deoxy-D-glucose + H2O (R06513, EC 4.2.1.46). Catalysed by dTDP-glucose 4,6-dehydratase: BBD33_06925.
3. dTDP-4-oxo-6-deoxy-D-glucose <=> dTDP-4-dehydro-beta-L-rhamnose (R06514, EC 5.1.3.13). Catalysed by dTDP-4-dehydrorhamnose 3,5-epimerase: BBD33_06920.
4. dTDP-4-dehydro-beta-L-rhamnose <=> dTDP-L-rhamnose. dTDP-L-rhamnose + NADP+ <=> dTDP-4-dehydro-beta-L-rhamnose + NADPH + H+ (R02777, EC 1.1.1.133). Catalysed by dTDP-4-dehydrorhamnose reductase: BBD33_02385, BBD33_03965.

C10-C20 isoprenoid biosynthesis, bacteria (module M00364, complete in this genome):
1. Dimethylallyl diphosphate + Isopentenyl diphosphate <=> Geranyl diphosphate. Dimethylallyl diphosphate + Isopentenyl diphosphate <=> Diphosphate + Geranyl diphosphate (R01658, EC 2.5.1.1). Catalysed by geranylgeranyl diphosphate synthase, type II: BBD33_14030.
2. Geranyl diphosphate + Isopentenyl diphosphate <=> trans,trans-Farnesyl diphosphate. Geranyl diphosphate + Isopentenyl diphosphate <=> Diphosphate + trans,trans-Farnesyl diphosphate (R02003, EC 2.5.1.10). Catalysed by geranylgeranyl diphosphate synthase, type II: BBD33_14030.
3. trans,trans-Farnesyl diphosphate + Isopentenyl diphosphate <=> Geranylgeranyl diphosphate. trans,trans-Farnesyl diphosphate + Isopentenyl diphosphate <=> Diphosphate + Geranylgeranyl diphosphate (R02061, EC 2.5.1.29). Catalysed by geranylgeranyl diphosphate synthase, type II: BBD33_14030.

Cysteine biosynthesis, serine => cysteine (module M00021, complete in this genome):
1. L-Serine <=> O-Acetyl-L-serine. L-Serine + Acetyl-CoA <=> O-Acetyl-L-serine + CoA (R00586, EC 2.3.1.30). Catalysed by serine O-acetyltransferase: BBD33_06695, BBD33_07060.
2. O-Acetyl-L-serine + Hydrogen sulfide <=> L-Cysteine. O-Acetyl-L-serine + Hydrogen sulfide <=> L-Cysteine + Acetate (R00897, EC 2.5.1.47). Catalysed by cysteine synthase: BBD33_07065.

Riboflavin biosynthesis, plants and bacteria, GTP => riboflavin/FMN/FAD (module M00125, partly present):
1. GTP <=> 2,5-Diamino-6-(5-phospho-D-ribosylamino)pyrimidin-4(3H)-one. GTP + 4 H2O <=> Formate + 2,5-Diamino-6-(5-phospho-D-ribosylamino)pyrimidin-4(3H)-one + 2 Orthophosphate (R00425, EC 3.5.4.25). Catalysed by GTP cyclohydrolase II: BBD33_05930; 3,4-dihydroxy 2-butanone 4-phosphate synthase / GTP cyclohydrolase II: BBD33_01185.
2. 2,5-Diamino-6-(5-phospho-D-ribosylamino)pyrimidin-4(3H)-one <=> 5-Amino-6-(5'-phosphoribosylamino)uracil. 2,5-Diamino-6-(5-phospho-D-ribosylamino)pyrimidin-4(3H)-one + H2O <=> 5-Amino-6-(5'-phosphoribosylamino)uracil + Ammonia (R03459, EC 3.5.4.26). Catalysed by diaminohydroxyphosphoribosylaminopyrimidine deaminase / 5-amino-6-(5-phosphoribosylamino)uracil reductase: BBD33_08000.
3. 5-Amino-6-(5'-phosphoribosylamino)uracil <=> 5-Amino-6-(5'-phospho-D-ribitylamino)uracil. 5-Amino-6-(5'-phospho-D-ribitylamino)uracil + NADP+ <=> 5-Amino-6-(5'-phosphoribosylamino)uracil + NADPH + H+ (R03458, EC 1.1.1.193). Catalysed by diaminohydroxyphosphoribosylaminopyrimidine deaminase / 5-amino-6-(5-phosphoribosylamino)uracil reductase: BBD33_08000.
4. 5-Amino-6-(5'-phospho-D-ribitylamino)uracil <=> 5-Amino-6-(1-D-ribitylamino)uracil. Reaction R07280. No gene is listed for this step.
5. New starting compound: D-Ribulose 5-phosphate <=> L-3,4-Dihydroxybutan-2-one 4-phosphate. D-Ribulose 5-phosphate <=> L-3,4-Dihydroxybutan-2-one 4-phosphate + Formate (R07281, EC 4.1.99.12). Catalysed by 3,4-dihydroxy 2-butanone 4-phosphate synthase: BBD33_00945; 3,4-dihydroxy 2-butanone 4-phosphate synthase / GTP cyclohydrolase II: BBD33_01185.
6. 5-Amino-6-(1-D-ribitylamino)uracil + L-3,4-Dihydroxybutan-2-one 4-phosphate <=> 6,7-Dimethyl-8-(D-ribityl)lumazine. 5-Amino-6-(1-D-ribitylamino)uracil + L-3,4-Dihydroxybutan-2-one 4-phosphate <=> 6,7-Dimethyl-8-(D-ribityl)lumazine + 2 H2O + Orthophosphate (R04457, EC 2.5.1.78). Catalysed by 6,7-dimethyl-8-ribityllumazine synthase: BBD33_02600.
7. 6,7-Dimethyl-8-(D-ribityl)lumazine <=> Riboflavin. 2 6,7-Dimethyl-8-(D-ribityl)lumazine <=> Riboflavin + 5-Amino-6-(1-D-ribitylamino)uracil (R00066, EC 2.5.1.9). Catalysed by riboflavin synthase: BBD33_01990.
8. Riboflavin <=> FMN. ATP + Riboflavin <=> ADP + FMN (R00549, EC 2.7.1.26). Catalysed by riboflavin kinase / FMN adenylyltransferase: BBD33_09850.
9. FMN <=> FAD. ATP + FMN <=> Diphosphate + FAD (R00161, EC 2.7.7.2). Catalysed by riboflavin kinase / FMN adenylyltransferase: BBD33_09850.

Heme biosynthesis, plants and bacteria, glutamate => heme (module M00121, partly present):
1. L-Glutamate <=> L-Glutamyl-tRNA(Glu). Reaction R05578. No gene is listed for this step.
2. L-Glutamyl-tRNA(Glu) <=> (S)-4-Amino-5-oxopentanoate. L-Glutamyl-tRNA(Glu) + NADPH + H+ <=> (S)-4-Amino-5-oxopentanoate + tRNA(Glu) + NADP+ (R04109, EC 1.2.1.70). Catalysed by glutamyl-tRNA reductase: BBD33_03785.
3. (S)-4-Amino-5-oxopentanoate <=> 5-Aminolevulinate. 5-Aminolevulinate <=> (S)-4-Amino-5-oxopentanoate (R02272, EC 5.4.3.8). Catalysed by glutamate-1-semialdehyde 2,1-aminomutase: BBD33_00255.
4. 5-Aminolevulinate <=> Porphobilinogen. 2 5-Aminolevulinate <=> Porphobilinogen + 2 H2O (R00036, EC 4.2.1.24). Catalysed by porphobilinogen synthase: BBD33_00470.
5. Porphobilinogen <=> Hydroxymethylbilane. 4 Porphobilinogen + H2O <=> Hydroxymethylbilane + 4 Ammonia (R00084, EC 2.5.1.61). Catalysed by hydroxymethylbilane synthase: BBD33_03780.
6. Hydroxymethylbilane <=> Uroporphyrinogen III. Hydroxymethylbilane <=> Uroporphyrinogen III + H2O (R03165, EC 4.2.1.75). Catalysed by uroporphyrinogen-III synthase: BBD33_02515, BBD33_03775.
7. Uroporphyrinogen III <=> Coproporphyrinogen III. Uroporphyrinogen III <=> Coproporphyrinogen III + 4 CO2 (R03197, EC 4.1.1.37). Catalysed by uroporphyrinogen decarboxylase: BBD33_03770.
8. Coproporphyrinogen III <=> Protoporphyrinogen IX. Coproporphyrinogen III + 2 S-Adenosyl-L-methionine <=> Protoporphyrinogen IX + 2 CO2 + 2 L-Methionine + 2 5'-Deoxyadenosine (R06895, EC 1.3.98.3). Catalysed by oxygen-independent coproporphyrinogen III oxidase: BBD33_12055.
9. Protoporphyrinogen IX => Protoporphyrin. Protoporphyrinogen IX + 3 Acceptor <=> Protoporphyrin + 3 Reduced acceptor (R12605, EC 1.3.99.-). Catalysed by protoporphyrinogen IX oxidase: BBD33_14335.
10. Protoporphyrin <=> Heme. Protoporphyrin + Fe2+ <=> Heme + 2 H+ (R00310, EC 4.98.1.1). Catalysed by protoporphyrin/coproporphyrin ferrochelatase: BBD33_01310.

Lysine biosynthesis, DAP aminotransferase pathway, aspartate => lysine (module M00527, partly present):
1. L-Aspartate <=> 4-Phospho-L-aspartate. Reaction R00480 (BBD33_07655, BBD33_05460, BBD33_11665), as in step 1 of module M00018.
2. 4-Phospho-L-aspartate <=> L-Aspartate 4-semialdehyde. Reaction R02291 (BBD33_04680), as in step 2 of module M00018.
3. L-Aspartate 4-semialdehyde <=> (2S,4S)-4-Hydroxy-2,3,4,5-tetrahydrodipicolinate. L-Aspartate 4-semialdehyde + Pyruvate <=> (2S,4S)-4-Hydroxy-2,3,4,5-tetrahydrodipicolinate + H2O (R10147, EC 4.3.3.7). Catalysed by 4-hydroxy-tetrahydrodipicolinate synthase: BBD33_00225, BBD33_05785.
4. (2S,4S)-4-Hydroxy-2,3,4,5-tetrahydrodipicolinate <=> 2,3,4,5-Tetrahydrodipicolinate. 2,3,4,5-Tetrahydrodipicolinate + NAD+ + H2O <=> (2S,4S)-4-Hydroxy-2,3,4,5-tetrahydrodipicolinate + NADH + H+ (R04198, EC 1.17.1.8). Catalysed by 4-hydroxy-tetrahydrodipicolinate reductase: BBD33_01560, BBD33_07300, BBD33_13975. Alternatively: 2,3,4,5-Tetrahydrodipicolinate + NADP+ + H2O <=> (2S,4S)-4-Hydroxy-2,3,4,5-tetrahydrodipicolinate + NADPH + H+ (R04199, EC 1.17.1.8). Catalysed by 4-hydroxy-tetrahydrodipicolinate reductase: BBD33_01560, BBD33_07300, BBD33_13975.
5. 2,3,4,5-Tetrahydrodipicolinate <=> LL-2,6-Diaminoheptanedioate. Reaction R07613. No gene is listed for this step.
6. LL-2,6-Diaminoheptanedioate <=> meso-2,6-Diaminoheptanedioate (R02735, EC 5.1.1.7). Catalysed by diaminopimelate epimerase: BBD33_09725.
7. meso-2,6-Diaminoheptanedioate <=> L-Lysine. meso-2,6-Diaminoheptanedioate <=> L-Lysine + CO2 (R00451, EC 4.1.1.20). Catalysed by diaminopimelate decarboxylase: BBD33_02805.

Menaquinone biosynthesis, chorismate (+ polyprenyl-PP) => menaquinol (module M00116, partly present):
1. Chorismate <=> Isochorismate (R01717, EC 5.4.4.2). Catalysed by isochorismate synthase: BBD33_07345.
2. Isochorismate <=> 2-Succinyl-5-enolpyruvyl-6-hydroxy-3-cyclohexene-1-carboxylate. Isochorismate + 2-Oxoglutarate <=> 2-Succinyl-5-enolpyruvyl-6-hydroxy-3-cyclohexene-1-carboxylate + CO2 (R08165, EC 2.2.1.9). Catalysed by 2-succinyl-5-enolpyruvyl-6-hydroxy-3-cyclohexene-1-carboxylate synthase: BBD33_03230.
3. 2-Succinyl-5-enolpyruvyl-6-hydroxy-3-cyclohexene-1-carboxylate <=> (1R,6R)-6-Hydroxy-2-succinylcyclohexa-2,4-diene-1-carboxylate. Reaction R08166. No gene is listed for this step.
4. (1R,6R)-6-Hydroxy-2-succinylcyclohexa-2,4-diene-1-carboxylate <=> 2-Succinylbenzoate. Reaction R04031. No gene is listed for this step.
5. 2-Succinylbenzoate <=> 2-Succinylbenzoyl-CoA. ATP + 2-Succinylbenzoate + CoA <=> AMP + Diphosphate + 2-Succinylbenzoyl-CoA (R04030, EC 6.2.1.26). Catalysed by o-succinylbenzoate---CoA ligase: BBD33_00695.
6. 2-Succinylbenzoyl-CoA <=> 1,4-Dihydroxy-2-naphthoyl-CoA. 2-Succinylbenzoyl-CoA <=> 1,4-Dihydroxy-2-naphthoyl-CoA + H2O (R07263, EC 4.1.3.36). Catalysed by naphthoate synthase: BBD33_09760.
7. 1,4-Dihydroxy-2-naphthoyl-CoA <=> 1,4-Dihydroxy-2-naphthoate. 1,4-Dihydroxy-2-naphthoyl-CoA + H2O <=> 1,4-Dihydroxy-2-naphthoate + CoA (R07262, EC 3.1.2.28). Catalysed by 1,4-dihydroxy-2-naphthoyl-CoA hydrolase: BBD33_07350.
8. 1,4-Dihydroxy-2-naphthoate + all-trans-Polyprenyl diphosphate <=> Demethylmenaquinol. all-trans-Polyprenyl diphosphate + 1,4-Dihydroxy-2-naphthoate <=> Demethylmenaquinol + Diphosphate + CO2 (R10757, EC 2.5.1.74). Catalysed by 1,4-dihydroxy-2-naphthoate polyprenyltransferase: BBD33_09770.
9. Demethylmenaquinol <=> Menaquinol. Demethylmenaquinol + S-Adenosyl-L-methionine <=> Menaquinol + S-Adenosyl-L-homocysteine (R09736, EC 2.1.1.163). Catalysed by demethylmenaquinone methyltransferase / 2-methoxy-6-polyprenyl-1,4-benzoquinol methylase: BBD33_14200.

Shikimate pathway, phosphoenolpyruvate + erythrose-4P => chorismate (module M00022, partly present):
1. Phosphoenolpyruvate + D-Erythrose 4-phosphate <=> 2-Dehydro-3-deoxy-D-arabino-heptonate 7-phosphate. Reaction R01826. No gene is listed for this step.
2. 2-Dehydro-3-deoxy-D-arabino-heptonate 7-phosphate <=> 3-Dehydroquinate. 2-Dehydro-3-deoxy-D-arabino-heptonate 7-phosphate <=> 3-Dehydroquinate + Orthophosphate (R03083, EC 4.2.3.4). Catalysed by 3-dehydroquinate synthase: BBD33_10720.
3. 3-Dehydroquinate <=> 3-Dehydroshikimate. 3-Dehydroquinate <=> 3-Dehydroshikimate + H2O (R03084, EC 4.2.1.10). Catalysed by 3-dehydroquinate dehydratase II: BBD33_04915.
4. 3-Dehydroshikimate <=> Shikimate. Reaction R02413. No gene is listed for this step.
5. Shikimate <=> Shikimate 3-phosphate. ATP + Shikimate <=> ADP + Shikimate 3-phosphate (R02412, EC 2.7.1.71). Catalysed by shikimate kinase: BBD33_00205.
6. Shikimate 3-phosphate <=> 5-O-(1-Carboxyvinyl)-3-phosphoshikimate. Phosphoenolpyruvate + Shikimate 3-phosphate <=> Orthophosphate + 5-O-(1-Carboxyvinyl)-3-phosphoshikimate (R03460, EC 2.5.1.19). Catalysed by 3-phosphoshikimate 1-carboxyvinyltransferase: BBD33_02220.
7. 5-O-(1-Carboxyvinyl)-3-phosphoshikimate <=> Chorismate. 5-O-(1-Carboxyvinyl)-3-phosphoshikimate <=> Chorismate + Orthophosphate (R01714, EC 4.2.3.5). Catalysed by chorismate synthase: BBD33_01370.

C5 isoprenoid biosynthesis, mevalonate pathway (module M00095, partly present):
1. Acetyl-CoA <=> Acetoacetyl-CoA. 2 Acetyl-CoA <=> CoA + Acetoacetyl-CoA (R00238, EC 2.3.1.16, 2.3.1.9). Catalysed by acetyl-CoA C-acetyltransferase: BBD33_11645, BBD33_16800, BBD33_16810; acetyl-CoA acyltransferase: BBD33_11800.
2. Acetoacetyl-CoA + Acetyl-CoA <=> (S)-3-Hydroxy-3-methylglutaryl-CoA. (S)-3-Hydroxy-3-methylglutaryl-CoA + CoA <=> Acetyl-CoA + H2O + Acetoacetyl-CoA (R01978, EC 2.3.3.10). Catalysed by hydroxymethylglutaryl-CoA synthase: BBD33_07560.
3. (S)-3-Hydroxy-3-methylglutaryl-CoA <=> (R)-Mevalonate. Reaction R02082. No gene is listed for this step.
4. (R)-Mevalonate <=> (R)-5-Phosphomevalonate. ATP + (R)-Mevalonate <=> ADP + (R)-5-Phosphomevalonate (R02245, EC 2.7.1.36). Catalysed by mevalonate kinase: BBD33_12665.
5. (R)-5-Phosphomevalonate <=> (R)-5-Diphosphomevalonate. Reaction R03245. No gene is listed for this step.
6. (R)-5-Diphosphomevalonate <=> Isopentenyl diphosphate. ATP + (R)-5-Diphosphomevalonate <=> ADP + Orthophosphate + Isopentenyl diphosphate + CO2 (R01121, EC 4.1.1.33). Catalysed by diphosphomevalonate decarboxylase: BBD33_07490.
7. Isopentenyl diphosphate <=> Dimethylallyl diphosphate (R01123, EC 5.3.3.2). Catalysed by isopentenyl-diphosphate Delta-isomerase: BBD33_12425.

Ornithine-ammonia cycle (module M00978, partly present):
1. Ammonia <=> L-Glutamine. ATP + L-Glutamate + Ammonia <=> ADP + Orthophosphate + L-Glutamine (R00253, EC 6.3.1.2). Catalysed by glutamine synthetase: BBD33_15155.
2. L-Glutamine <=> Carbamoyl phosphate. 2 ATP + L-Glutamine + HCO3- + H2O <=> 2 ADP + Orthophosphate + L-Glutamate + Carbamoyl phosphate (R00575, EC 6.3.5.5). Catalysed by carbamoyl-phosphate synthase large subunit: BBD33_12315; carbamoyl-phosphate synthase small subunit: BBD33_12320.
3. Carbamoyl phosphate <=> L-Citrulline. Reaction R01398. No gene is listed for this step.
4. L-Citrulline <=> N-(L-Arginino)succinate. ATP + L-Citrulline + L-Aspartate <=> AMP + Diphosphate + N-(L-Arginino)succinate (R01954, EC 6.3.4.5). Catalysed by argininosuccinate synthase: BBD33_04420.
5. N-(L-Arginino)succinate <=> L-Arginine. N-(L-Arginino)succinate <=> Fumarate + L-Arginine (R01086, EC 4.3.2.1). Catalysed by argininosuccinate lyase: BBD33_04450.
6. L-Arginine <=> CO2 + Ammonia. Reaction R13308. No gene is listed for this step.

Phenylalanine biosynthesis, chorismate => phenylpyruvate => phenylalanine (module M00024, partly present):
1. Chorismate <=> Prephenate (R01715, EC 5.4.99.5). Catalysed by chorismate mutase: BBD33_12690.
2. Prephenate <=> Phenylpyruvate. Prephenate <=> Phenylpyruvate + H2O + CO2 (R01373, EC 4.2.1.51). Catalysed by prephenate dehydratase: BBD33_12350.
3. Phenylpyruvate <=> L-Phenylalanine. L-Phenylalanine + 2-Oxoglutarate <=> Phenylpyruvate + L-Glutamate (R00694, EC 2.6.1.1, 2.6.1.9). Catalysed by aspartate aminotransferase: BBD33_00455, BBD33_09815, BBD33_11565; histidinol-phosphate aminotransferase: BBD33_14390.

Trehalose biosynthesis, D-glucose-1P => trehalose (module M00565, partly present):
1. D-Glucose 1-phosphate <=> ADP-glucose. ATP + D-Glucose 1-phosphate <=> Diphosphate + ADP-glucose (R00948, EC 2.7.7.27). Catalysed by glucose-1-phosphate adenylyltransferase: BBD33_12990.
2. ADP-glucose <=> Amylose. ADP-glucose + Amylose <=> ADP + Amylose (R02421, EC 2.4.1.21). Catalysed by starch synthase: BBD33_07020, BBD33_12995.
3. Amylose <=> Starch (R02110, EC 2.4.1.18). Catalysed by 1,4-alpha-glucan branching enzyme: BBD33_13000.
4. Starch <=> Maltodextrin. Reaction R11261. No gene is listed for this step.
5. Maltodextrin <=> 1-alpha-D-[(1->4)-alpha-D-Glucosyl](n-1)-alpha-D-glucopyranoside. Reaction R01824. No gene is listed for this step.
6. 1-alpha-D-[(1->4)-alpha-D-Glucosyl](n-1)-alpha-D-glucopyranoside <=> alpha,alpha-Trehalose. Reaction R11256. No gene is listed for this step.

Zeaxanthin biosynthesis, lycopene => beta-carotene => zeaxanthin (module M01045, partly present):
1. Lycopene <=> gamma-Carotene. Reaction R05341. No gene is listed for this step.
2. gamma-Carotene <=> beta-Carotene. Reaction R03824. No gene is listed for this step.
3. beta-Carotene <=> beta-Cryptoxanthin. beta-Carotene + 2 Reduced ferredoxin + H+ + Oxygen <=> beta-Cryptoxanthin + 2 Oxidized ferredoxin + H2O (R07558, EC 1.14.15.24). Catalysed by beta-carotene 3-hydroxylase: BBD33_08465.
4. beta-Cryptoxanthin <=> Zeaxanthin. beta-Cryptoxanthin + 2 Reduced ferredoxin + H+ + Oxygen <=> Zeaxanthin + 2 Oxidized ferredoxin + H2O (R07559, EC 1.14.15.24). Catalysed by beta-carotene 3-hydroxylase: BBD33_08465.

Further reactions:
- Delta7-Avenasterol <=> 5-Dehydroavenasterol. Delta7-Avenasterol + 2 Ferrocytochrome b5 + Oxygen + 2 H+ <=> 5-Dehydroavenasterol + 2 Ferricytochrome b5 + 2 H2O (R07486, EC 1.14.19.20). Catalysed by Delta7-sterol 5-desaturase: BBD33_16610.
- Episterol <=> 5-Dehydroepisterol. Episterol + 2 Ferrocytochrome b5 + Oxygen + 2 H+ <=> 5-Dehydroepisterol + 2 Ferricytochrome b5 + 2 H2O (R07491, EC 1.14.19.20). Catalysed by Delta7-sterol 5-desaturase: BBD33_16610.
- 3-Oxo-OPC8-CoA <=> OPC6-CoA. OPC6-CoA + Acetyl-CoA <=> CoA + 3-Oxo-OPC8-CoA (R07891, EC 2.3.1.16). Catalysed by acetyl-CoA acyltransferase: BBD33_11800.
- 3-Oxo-OPC6-CoA <=> OPC4-CoA. OPC4-CoA + Acetyl-CoA <=> CoA + 3-Oxo-OPC6-CoA (R07895, EC 2.3.1.16). Catalysed by acetyl-CoA acyltransferase: BBD33_11800.
- 3-Oxo-OPC4-CoA <=> (+)-7-Isojasmonic acid CoA. (+)-7-Isojasmonic acid CoA + Acetyl-CoA <=> CoA + 3-Oxo-OPC4-CoA (R07899, EC 2.3.1.16). Catalysed by acetyl-CoA acyltransferase: BBD33_11800.
- (S)-3-Hydroxy-3-methylglutaryl-CoA <=> (R)-Mevalonate. (R)-Mevalonate + CoA + 2 NAD+ <=> (S)-3-Hydroxy-3-methylglutaryl-CoA + 2 NADH + 2 H+ (R02081, EC 1.1.1.88). Catalysed by hydroxymethylglutaryl-CoA reductase: BBD33_00570.
- 2-Phosphoglycolate <=> Glycolate. 2-Phosphoglycolate + H2O <=> Glycolate + Orthophosphate (R01334, EC 3.1.3.18). Catalysed by phosphoglycolate phosphatase: BBD33_08440.
- Hydrogen peroxide <=> Oxygen. 2 Hydrogen peroxide <=> Oxygen + 2 H2O (R00009, EC 1.11.1.6). Catalysed by catalase: BBD33_04585.
- Glycine <=> L-Serine. 5,10-Methylenetetrahydrofolate + Glycine + H2O <=> Tetrahydrofolate + L-Serine (R00945, EC 2.1.2.1). Catalysed by glycine hydroxymethyltransferase: glyA (BBD33_06800).
- Glycine <=> Ammonia. Glycine + Tetrahydrofolate + NAD+ <=> 5,10-Methylenetetrahydrofolate + Ammonia + CO2 + NADH + H+ (R01221, EC 1.4.1.27). Catalysed by glycine cleavage system P protein (glycine dehydrogenase): BBD33_10015; dihydrolipoyl dehydrogenase: BBD33_10320, BBD33_10820, BBD33_16805; glycine cleavage system T protein (aminomethyltransferase): BBD33_12430; glycine cleavage system H protein: BBD33_06245.
- 2-Methoxy-6-all-trans-polyprenyl-1,4-benzoquinol <=> 5-Methoxy-2-methyl-3-(all-trans-polyprenyl)benzene-1,4-diol. S-Adenosyl-L-methionine + 2-Methoxy-6-all-trans-polyprenyl-1,4-benzoquinol <=> S-Adenosyl-L-homocysteine + 5-Methoxy-2-methyl-3-(all-trans-polyprenyl)benzene-1,4-diol (R09737, EC 2.1.1.201). Catalysed by demethylmenaquinone methyltransferase / 2-methoxy-6-polyprenyl-1,4-benzoquinol methylase: BBD33_14200.
- D-Fructose 6-phosphate <=> D-Mannose 6-phosphate. D-Mannose 6-phosphate <=> D-Fructose 6-phosphate (R00772, EC 5.3.1.8). Catalysed by mannose-6-phosphate isomerase: BBD33_01260.
- D-Mannose 6-phosphate <=> D-Mannose 1-phosphate (R01818, EC 5.4.2.8). Catalysed by phosphomannomutase: BBD33_03340.
- D-Mannose 1-phosphate <=> GDP-mannose. GTP + D-Mannose 1-phosphate <=> Diphosphate + GDP-mannose (R00885, EC 2.7.7.13). Catalysed by mannose-1-phosphate guanylyltransferase: BBD33_02715.
- Uroporphyrinogen III <=> Precorrin 2. 2 S-Adenosyl-L-methionine + Uroporphyrinogen III <=> 2 S-Adenosyl-L-homocysteine + Precorrin 2 (R03194, EC 2.1.1.107). Catalysed by uroporphyrin-III C-methyltransferase: BBD33_07070.
- Anthraniloyl-CoA <=> 2-Methylquinolin-4-ol. Anthraniloyl-CoA + 2 Malonyl-CoA <=> 2-Methylquinolin-4-ol + 3 CO2 + 3 CoA (R12049, EC 2.3.1.-). Catalysed by acyl carrier protein: BBD33_01660, BBD33_06880.
- Indoleglycerol phosphate <=> Indole. Indoleglycerol phosphate <=> Indole + D-Glyceraldehyde 3-phosphate (R02340, EC 4.2.1.20). Catalysed by tryptophan synthase alpha chain: BBD33_12225; tryptophan synthase beta chain: BBD33_12220.
